iJO1366_heterologous (zakandrewking/hindsight): Transport, Outer Membrane Porin (part 2 of 2)
Organism: Escherichia coli str. K-12 substr. MG1655
270 reactions and 7 genes.

- Glycerol 2-phosphate [extracellular space] <-> Glycerol 2-phosphate [periplasm]. Glycerol-2-phosphate transport via diffusion (extracellular to periplasm), encoded by ompC or phoE or ompF or ompN.
- Glycerol 3-phosphate [extracellular space] <-> Glycerol 3-phosphate [periplasm]. Glycerol-3-phosphate transport via diffusion (extracellular to periplasm), encoded by phoE or ompF or ompN or ompC.
- (R)-Glycerate [extracellular space] <-> (R)-Glycerate [periplasm]. D-glycerate transport via diffusion (extracellular to periplasm), encoded by phoE or ompF or ompN or ompC.
- Glycolate [extracellular space] <-> Glycolate [periplasm]. Glycolate transport via diffusion (extracellular to periplasm), encoded by phoE or ompF or ompN or ompC.
- Glycerol [extracellular space] <-> Glycerol [periplasm]. Glycerol transport via diffusion (extracellular to periplasm), encoded by phoE or ompF or ompN or ompC.
- Glycine [extracellular space] <-> Glycine [periplasm]. Glycine transport via diffusion (extracellular to periplasm), encoded by phoE or ompF or ompN or ompC.
- GMP [extracellular space] <-> GMP [periplasm]. GMP transport via diffusion (extracellular to periplasm), encoded by ompN or ompC or phoE or ompF.
- Guanosine [extracellular space] <-> Guanosine [periplasm]. Guanosine transport via diffusion (extracellular to periplasm), encoded by phoE or ompF or ompN or ompC.
- Oxidized glutathione [extracellular space] <-> Oxidized glutathione [periplasm]. Glutathione (ox) transport via diffusion (extracellular to periplasm), encoded by phoE or ompF or ompN or ompC.
- Reduced glutathione [extracellular space] <-> Reduced glutathione [periplasm]. Glutathione transport via diffusion (extracellular to periplasm), encoded by phoE or ompF or ompN or ompC.
- GTP [extracellular space] <-> GTP [periplasm]. GTP transport via diffusion (extracellular to periplasm), encoded by phoE or ompF or ompN or ompC.
- Hydrogen peroxide [extracellular space] <-> Hydrogen peroxide [periplasm]. Hydrogen peroxide transport via diffusion (external), encoded by phoE or ompF or ompN or ompC.
- H2O [extracellular space] <-> H2O [periplasm]. H2O transport via diffusion (extracellular to periplasm), encoded by ompA or ompL or ompC or phoE or ompG or ompN or ompF (can also be spontaneous).
- Hydrogen sulfide [extracellular space] <-> Hydrogen sulfide [periplasm]. H2s transport via diffusion (extracellular to periplasm), encoded by phoE or ompF or ompN or ompC.
- Hydrogen [extracellular space] <-> Hydrogen [periplasm]. Hydrogen transport via diffusion (extracellular to periplasm), encoded by phoE or ompF or ompN or ompC.
- 3-hydroxycinnamic acid [extracellular space] <-> 3-hydroxycinnamic acid [periplasm]. 3-hydroxycinnamic acid transport via diffusion (extracellular to periplasm), encoded by phoE or ompF or ompN or ompC.
- Mercury charged 2 [extracellular space] <-> Mercury charged 2 [periplasm]. Mercury (Hg+2) transport via diffusion (extracellular to periplasm), encoded by phoE or ompF or ompN or ompC.
- L-Histidine [extracellular space] <-> L-Histidine [periplasm]. L-histidine transport via diffusion (extracellular to periplasm), encoded by phoE or ompF or ompN or ompC.
- L-Homoserine [extracellular space] <-> L-Homoserine [periplasm]. L-homoserine transport via diffusion (extracellular to periplasm), encoded by phoE or ompF or ompN or ompC.
- 3-(3-hydroxy-phenyl)propionate [extracellular space] <-> 3-(3-hydroxy-phenyl)propionate [periplasm]. 3-(3-hydroxyphenyl)propionate transport via diffusion (extracellular to periplasm), encoded by ompF or ompN or ompC or phoE.
- Hexanoate (n-C6:0) [extracellular space] <-> Hexanoate (n-C6:0) [periplasm]. Hexanoate transport via diffusion (extracellular to periplasm), encoded by ompC or phoE or ompF or ompN.
- Hypoxanthine [extracellular space] <-> Hypoxanthine [periplasm]. Hypoxanthine transport via diffusion (extracellular to periplasm), encoded by phoE or ompF or ompN or ompC.
- H+ [extracellular space] <-> H+ [periplasm]. Proton transport via diffusion (extracellular to periplasm), encoded by ompF or ompN or ompC or phoE.
- L-Idonate [extracellular space] <-> L-Idonate [periplasm]. L-idonate transport via diffusion (extracellular to periplasm), encoded by phoE or ompF or ompN or ompC.
- L-Isoleucine [extracellular space] <-> L-Isoleucine [periplasm]. L-isoleucine transport via diffusion (extracellular to periplasm), encoded by phoE or ompF or ompN or ompC.
- IMP [extracellular space] <-> IMP [periplasm]. IMP transport via diffusion (extracellular to periplasm), encoded by phoE or ompF or ompN or ompC.
- Indole [extracellular space] <-> Indole [periplasm]. Indole transport via diffusion (extracellular to periplasm), encoded by phoE or ompF or ompN or ompC.
- Myo-Inositol [extracellular space] <-> Myo-Inositol [periplasm]. Inositol transport via diffusion (extracellular to periplasm), encoded by phoE or ompF or ompN or ompC.
- Isethionic acid [extracellular space] <-> Isethionic acid [periplasm]. Isethionate transport via diffusion (extracellular to periplasm), encoded by phoE or ompF or ompN or ompC.
- Potassium [extracellular space] <-> Potassium [periplasm]. Potassium transport via diffusion (extracellular to periplasm), encoded by phoE or ompF or ompN or ompC.
- L-Lactate [extracellular space] <-> L-Lactate [periplasm]. L-lactate transport via diffusion (extracellular to periplasm), encoded by ompF or ompN or ompC or phoE.
- L-alanine-D-glutamate [extracellular space] <-> L-alanine-D-glutamate [periplasm]. L-alanyl-D-glutamate transport via diffusion (extracellular to periplasm), encoded by ompC or ompN or phoE or ompF.
- L-alanine-L-glutamate [extracellular space] <-> L-alanine-L-glutamate [periplasm]. L-alanyl-L-glutamate transport via diffusion (extracellular to periplasm), encoded by ompC or ompN or phoE or ompF.
- Lactose [extracellular space] <-> Lactose [periplasm]. Lactose transport via diffusion (extracellular to periplasm), encoded by phoE or ompF or ompN or ompC.
- L-Leucine [extracellular space] <-> L-Leucine [periplasm]. L-leucine transport via diffusion (extracellular to periplasm), encoded by phoE or ompF or ompN or ompC.
- Lipoate [extracellular space] <-> Lipoate [periplasm]. Lipoate transport via diffusion (extracellular to periplasm), encoded by ompN or ompC or ompF or phoE.
- L-Lysine [extracellular space] <-> L-Lysine [periplasm]. L-lysine transport via diffusion (extracellular to periplasm), encoded by phoE or ompF or ompN or ompC.
- L-Lyxose [extracellular space] <-> L-Lyxose [periplasm]. L-Lyxose transport via diffusion (extracellular to periplasm), encoded by phoE or ompF or ompN or ompC.
- D-Malate [extracellular space] <-> D-Malate [periplasm]. D-Malate transport via diffusion (extracellular to periplasm), encoded by ompC or ompN or phoE or ompF.
- L-Malate [extracellular space] <-> L-Malate [periplasm]. Malate transport via diffusion (extracellular to periplasm), encoded by phoE or ompF or ompN or ompC.
- D-Mannose 6-phosphate [extracellular space] <-> D-Mannose 6-phosphate [periplasm]. Mannose 6-phosphate transport via diffusion (extracellular to periplasm), encoded by phoE or ompF or ompN or ompC.
- 2(alpha-D-Mannosyl)-D-glycerate [extracellular space] <-> 2(alpha-D-Mannosyl)-D-glycerate [periplasm]. 2-O-alpha-mannosyl-D-glycerate transport via diffusion (extracellular to periplasm), encoded by phoE or ompF or ompN or ompC.
- D-Mannose [extracellular space] <-> D-Mannose [periplasm]. D-mannose transport via diffusion (extracellular to periplasm), encoded by phoE or ompF or ompN or ompC.
- Melibiose [extracellular space] <-> Melibiose [periplasm]. Melibiose transport via diffusion (extracellular to periplasm), encoded by phoE or ompF or ompN or ompC.
- Methanol [extracellular space] <-> Methanol [periplasm]. Methanol transport via diffusion (extracellular to periplasm), encoded by ompN or ompF or ompC or phoE.
- D-Methionine [extracellular space] <-> D-Methionine [periplasm]. D-methionine transport via diffusion (extracellular to periplasm), encoded by phoE or ompF or ompN or ompC.
- L-Methionine Sulfoxide [extracellular space] <-> L-Methionine Sulfoxide [periplasm]. L-methionine S-oxide diffusion (extracellular), encoded by phoE or ompF or ompN or ompC.
- L-methionine-R-sulfoxide [extracellular space] <-> L-methionine-R-sulfoxide [periplasm]. L-methionine R-oxide diffusion (extracellular), encoded by phoE or ompF or ompN or ompC.
- L-Methionine [extracellular space] <-> L-Methionine [periplasm]. L-methionine transport via diffusion (extracellular to periplasm), encoded by phoE or ompF or ompN or ompC.
- Magnesium [extracellular space] <-> Magnesium [periplasm]. Magnesium (Mg+2) transport via diffusion (extracellular to periplasm), encoded by phoE or ompF or ompN or ompC.
- Minocycline [extracellular space] <-> Minocycline [periplasm]. Minocycline transport via diffusion (extracellular to periplasm), encoded by ompN or ompC or ompF or phoE.
- S-Methyl-L-methionine [extracellular space] <-> S-Methyl-L-methionine [periplasm]. S-methyl-L-methionine transport via diffusion (extracellular to periplasm), encoded by phoE or ompF or ompN or ompC.
- D-Mannitol [extracellular space] <-> D-Mannitol [periplasm]. Mannitol transport via diffusion (extracellular to periplasm), encoded by phoE or ompF or ompN or ompC.
- Manganese [extracellular space] <-> Manganese [periplasm]. Manganese (Mn+2) transport via diffusion (extracellular to periplasm), encoded by phoE or ompF or ompN or ompC.
- Molybdate [extracellular space] <-> Molybdate [periplasm]. Molybdate transport via diffusion (extracellular to periplasm), encoded by phoE or ompF or ompN or ompC.
- Methanesulfonate [extracellular space] <-> Methanesulfonate [periplasm]. Methanesulfonate transport via diffusion (extracellular to periplasm), encoded by phoE or ompF or ompN or ompC.
- Nitrous oxide [extracellular space] <-> Nitrous oxide [periplasm]. Nitrious oxide transport via diffusion (extracellular to periplasm), encoded by phoE or ompF or ompN or ompC.
- Nicotinate [extracellular space] <-> Nicotinate [periplasm]. Nicotinic acid transport via diffusion (extracellular to periplasm), encoded by phoE or ompF or ompN or ompC.
- Sodium [extracellular space] <-> Sodium [periplasm]. Sodium transport via diffusion (extracellular to periplasm), encoded by phoE or ompF or ompN or ompC.
- Ammonium [extracellular space] <-> Ammonium [periplasm]. Ammonia transport via diffusion (extracellular to periplasm), encoded by phoE or ompF or ompN or ompC.
- Nickel [extracellular space] <-> Nickel [periplasm]. Nickel transport via diffusion (extracellular to periplasm), encoded by phoE or ompF or ompN or ompC.
- NMN [extracellular space] <-> NMN [periplasm]. NMN transport via diffusion (extracellular to periplasm), encoded by phoE or ompF or ompN or ompC.
- Nitrite [extracellular space] <-> Nitrite [periplasm]. Nitrite transport via diffusion (extracellular to periplasm), encoded by phoE or ompF or ompN or ompC.
- Nitrate [extracellular space] <-> Nitrate [periplasm]. Nitrate transport via diffusion (extracellular to periplasm), encoded by ompN or phoE or ompF or ompC.
- Nitric oxide [extracellular space] <-> Nitric oxide [periplasm]. Nitric oxide transport via diffusion (extracellular to periplasm), encoded by phoE or ompF or ompN or ompC.
- Superoxide anion [extracellular space] <-> Superoxide anion [periplasm]. Superoxide anion transport via diffusion (extracellular to periplasm), encoded by ompN or ompC or phoE or ompF.
- O2 [extracellular space] <-> O2 [periplasm]. Oxygen transport via diffusion (extracellular to periplasm), encoded by phoE or ompF or ompN or ompC.
- Octanoate (n-C8:0) [extracellular space] <-> Octanoate (n-C8:0) [periplasm]. Octanoate transport via diffusion (extracellular to periplasm), encoded by phoE or ompF or ompN or ompC.
- Ornithine [extracellular space] <-> Ornithine [periplasm]. Ornithine transport via diffusion (extracellular to periplasm), encoded by phoE or ompF or ompN or ompC.
- Orotate [extracellular space] <-> Orotate [periplasm]. Orotate transport via diffusion (extracellular to periplasm), encoded by ompC or ompN or ompF or phoE.
- Phenylacetaldehyde [extracellular space] <-> Phenylacetaldehyde [periplasm]. Phenethylacetaldehyde transport via diffusion (extracellular to periplasm), encoded by phoE or ompF or ompN or ompC.
- Phenethylamine [extracellular space] <-> Phenethylamine [periplasm]. Phenethylamine transport via diffusion (extracellular to periplasm), encoded by phoE or ompF or ompN or ompC.
- L-Phenylalanine [extracellular space] <-> L-Phenylalanine [periplasm]. L-phenylalanine transport via diffusion (extracellular to periplasm), encoded by phoE or ompF or ompN or ompC.
- Phosphate [extracellular space] <-> Phosphate [periplasm]. Phosphate transport via diffusion (extracellular to periplasm), encoded by phoE or ompF or ompN or ompC.
- (R)-Pantothenate [extracellular space] <-> (R)-Pantothenate [periplasm]. Pantothenate transport via diffusion (extracellular to periplasm), encoded by phoE or ompF or ompN or ompC.
- Propanal [extracellular space] <-> Propanal [periplasm]. Propanal transport via diffusion (extracellular to periplasm), encoded by phoE or ompF or ompN or ompC.
- Propionate (n-C3:0) [extracellular space] <-> Propionate (n-C3:0) [periplasm]. Propionate transport via diffusion, encoded by ompN or ompF or ompC or phoE.
- Phenylpropanoate [extracellular space] <-> Phenylpropanoate [periplasm]. 3-phenylpropionate transport via diffusion (extracellular to periplasm), encoded by phoE or ompF or ompN or ompC.
- Phosphonate [extracellular space] <-> Phosphonate [periplasm]. Phosphonate transport via diffusion (extracellular to periplasm), encoded by phoE or ompF or ompN or ompC.
- L-Prolinylglycine [extracellular space] <-> L-Prolinylglycine [periplasm]. L-Prolinylglycine transport via diffusion (extracellular to periplasm), encoded by phoE or ompF or ompN or ompC.
- L-Proline [extracellular space] <-> L-Proline [periplasm]. L-proline transport via diffusion (extracellular to periplasm), encoded by ompN or ompC or phoE or ompF.
- Psicoselysine [extracellular space] <-> Psicoselysine [periplasm]. Psicoselysine transporter via diffusion (extracellular), encoded by ompC or ompN or phoE or ompF.
- O-Phospho-L-serine [extracellular space] <-> O-Phospho-L-serine [periplasm]. Phospho-L-serine transport via diffusion (extracellular to periplasm), encoded by phoE or ompF or ompN or ompC.
- Putrescine [extracellular space] <-> Putrescine [periplasm]. Putrescine transport via diffusion (extracellular to periplasm), encoded by phoE or ompF or ompN or ompC.
- Pyridoxamine [extracellular space] <-> Pyridoxamine [periplasm]. Pyridoxamine transport via diffusion (extracellular), encoded by ompC or ompF or ompN or phoE.
- Pyridoxine [extracellular space] <-> Pyridoxine [periplasm]. Pyridoxine transport via diffusion (extracellular), encoded by ompC or ompF or ompN or phoE.
- Pyridoxal [extracellular space] <-> Pyridoxal [periplasm]. Pyridoxal transport via diffusion (extracellular), encoded by ompC or ompF or ompN or phoE.
- Pyruvate [extracellular space] <-> Pyruvate [periplasm]. Pyruvate transport via diffusion (extracellular to periplasm), encoded by phoE or ompF or ompN or ompC.
- Quinate [extracellular space] <-> Quinate [periplasm]. Quinate transport via diffusion (extracellular to periplasm), encoded by ompC or ompN or phoE or ompF.
- Alpha-D-Ribose 5-phosphate [extracellular space] <-> Alpha-D-Ribose 5-phosphate [periplasm]. Ribose 5-phosphate transport via diffusion (extracellular to periplasm), encoded by phoE or ompF or ompN or ompC.
- D-Ribose [extracellular space] <-> D-Ribose [periplasm]. Ribose transport via diffusion (extracellular to periplasm), encoded by phoE or ompF or ompN or ompC.
- L-Rhamnose [extracellular space] <-> L-Rhamnose [periplasm]. L-rhamnose transport via diffusion (extracellular to periplasm), encoded by ompC or phoE or ompF or ompN.
- D-Sorbitol [extracellular space] <-> D-Sorbitol [periplasm]. D-sorbitol transport via diffusion (extracellular to periplasm), encoded by phoE or ompF or ompN or ompC.
- Selenate [extracellular space] <-> Selenate [periplasm]. Selenate transport via diffusion (extracellular to periplasm), encoded by ompN or ompF or ompC or phoE.
- L-Serine [extracellular space] <-> L-Serine [periplasm]. L-serine transport via diffusion (extracellular to periplasm), encoded by phoE or ompF or ompN or ompC.
- Shikimate [extracellular space] <-> Shikimate [periplasm]. Shikimate transport via diffusion (extracellular to periplasm), encoded by phoE or ompF or ompN or ompC.
- Selenite [extracellular space] <-> Selenite [periplasm]. Selenite transport via diffusion (extracellular to periplasm), encoded by ompN or ompF or ompC or phoE.
- Sulfur dioxide [extracellular space] <-> Sulfur dioxide [periplasm]. SO2 transport via diffusion (extracellular to periplasm), encoded by phoE or ompF or ompN or ompC.
- Sulfite [extracellular space] <-> Sulfite [periplasm]. Sulfite transport via diffusion (extracellular to periplasm), encoded by phoE or ompF or ompN or ompC.
- Sulfate [extracellular space] <-> Sulfate [periplasm]. Sulfate transport via diffusion (extracellular to periplasm), encoded by phoE or ompF or ompN or ompC.
- Spermidine [extracellular space] <-> Spermidine [periplasm]. Spermidine transport via diffusion (extracellular to periplasm), encoded by phoE or ompF or ompN or ompC.
- Succinate [extracellular space] <-> Succinate [periplasm]. Succinate transport via diffusion (extracellular to periplasm), encoded by phoE or ompF or ompN or ompC.
- Sucrose [extracellular space] <-> Sucrose [periplasm]. Sucrose transport transport via diffusion (extracellular to periplasm), encoded by phoE or ompF or ompN or ompC.
- Sulfoacetate [extracellular space] <-> Sulfoacetate [periplasm]. Sulfoaceate transport via diffusion (extracellular to periplasm), encoded by ompN or ompC or phoE or ompF.
- D-tartrate [extracellular space] <-> D-tartrate [periplasm]. D-tartrate transport via diffusion (extracellular to periplasm), encoded by ompN or ompC or phoE or ompF.
- L-tartrate [extracellular space] <-> L-tartrate [periplasm]. Tartrate transport via diffusion (extracellular to periplasm), encoded by phoE or ompF or ompN or ompC.
- Taurine [extracellular space] <-> Taurine [periplasm]. Taurine transport via diffusion (extracellular to periplasm), encoded by phoE or ompF or ompN or ompC.
- Thiocyanate [extracellular space] <-> Thiocyanate [periplasm]. Thiocyanate transport via diffusion (extracellular to periplasm), encoded by phoE or ompF or ompN or ompC.
- Thymidine [extracellular space] <-> Thymidine [periplasm]. Thymidine transport via diffusion (extracellular to periplasm), encoded by phoE or ompF or ompN or ompC.
- Thiamin [extracellular space] <-> Thiamin [periplasm]. Thiamine transport via diffusion (extracellular to periplasm), encoded by phoE or ompF or ompN or ompC.
- L-Threonine O-3-phosphate [extracellular space] <-> L-Threonine O-3-phosphate [periplasm]. Phospho-L-threonine transport via diffusion (extracellular to periplasm), encoded by phoE or ompF or ompN or ompC.
- L-Threonine [extracellular space] <-> L-Threonine [periplasm]. L-threonine transport via diffusion (extracellular to periplasm), encoded by phoE or ompF or ompN or ompC.
- Thymine [extracellular space] <-> Thymine [periplasm]. Thymine transport via diffusion (extracellular to periplasm), encoded by ompF or ompN or ompC or phoE.
- Trimethylamine N-oxide [extracellular space] <-> Trimethylamine N-oxide [periplasm]. Trimethylamine N-oxide transport via diffusion (extracellular to periplasm), encoded by phoE or ompF or ompN or ompC.
- Trimethylamine [extracellular space] <-> Trimethylamine [periplasm]. Trimethylamine transport via diffusion (extracellular to periplasm), encoded by phoE or ompF or ompN or ompC.
- Trehalose [extracellular space] <-> Trehalose [periplasm]. Trehalose transport via diffusion (extracellular to periplasm), encoded by phoE or ompF or ompN or ompC.
- L-Tryptophan [extracellular space] <-> L-Tryptophan [periplasm]. L-tryptophan transport via diffusion (extracellular to periplasm), encoded by phoE or ompF or ompN or ompC.
- Thiosulfate [extracellular space] <-> Thiosulfate [periplasm]. Thiosulfate transport via diffusion (extracellular to periplasm), encoded by phoE or ompF or ompN or ompC.
- Tetracycline [extracellular space] <-> Tetracycline [periplasm]. Tetracycline transport via diffusion (extracellular to periplasm), encoded by ompN or ompC or ompF or phoE.
- Tungstate [extracellular space] <-> Tungstate [periplasm]. Tungstate transport via diffusion (extracellular to periplasm), encoded by ompC or ompN or phoE or ompF.
- Tyramine [extracellular space] <-> Tyramine [periplasm]. Tyramine transport via diffusion (extracellular to periplasm), encoded by phoE or ompF or ompN or ompC.
- Phosphotyrosine [extracellular space] <-> Phosphotyrosine [periplasm]. Phopho-L-tyrosine transport via diffusion (extracellular to periplasm), encoded by ompC or phoE or ompF or ompN.
- L-Tyrosine [extracellular space] <-> L-Tyrosine [periplasm]. L-tyrosine transport via diffusion (extracellular to periplasm), encoded by phoE or ompF or ompN or ompC.
- UDP-N-acetyl-D-glucosamine [extracellular space] <-> UDP-N-acetyl-D-glucosamine [periplasm]. UDP-N-acetyl-D-glucosamine transport via diffusion (extracellular to periplasm), encoded by phoE or ompF or ompN or ompC.
- UDP-N-acetyl-D-galactosamine [extracellular space] <-> UDP-N-acetyl-D-galactosamine [periplasm]. UDP-N-acetyl-D-galactosamine transport via diffusion (extracellular to periplasm), encoded by phoE or ompF or ompN or ompC.
- UDPgalactose [extracellular space] <-> UDPgalactose [periplasm]. UDPgalactose transport via diffusion (extracellular to periplasm), encoded by phoE or ompF or ompN or ompC.
- UDP-D-glucuronate [extracellular space] <-> UDP-D-glucuronate [periplasm]. UDP-D-glucuronate transport via diffusion (extracellular to periplasm), encoded by phoE or ompF or ompN or ompC.
- UDPglucose [extracellular space] <-> UDPglucose [periplasm]. UDPglucose transport via diffusion (extracellular to periplasm), encoded by phoE or ompF or ompN or ompC.
- UMP [extracellular space] <-> UMP [periplasm]. UMP transport via diffusion (extracellular to periplasm), encoded by ompF or ompN or ompC or phoE.
- Uracil [extracellular space] <-> Uracil [periplasm]. Uracil transport via diffusion (extracellular to periplasm), encoded by phoE or ompF or ompN or ompC.
- Urea [extracellular space] <-> Urea [periplasm]. Urea transport via diffusion (extracellular to periplasm), encoded by phoE or ompF or ompN or ompC.
- L-Valine [extracellular space] <-> L-Valine [periplasm]. L-valine transport via diffusion (extracellular to periplasm), encoded by phoE or ompF or ompN or ompC.
- Xanthine [extracellular space] <-> Xanthine [periplasm]. Xanthine transport via diffusion (extracellular to periplasm), encoded by phoE or ompF or ompN or ompC.
- Xanthosine 5'-phosphate [extracellular space] <-> Xanthosine 5'-phosphate [periplasm]. XMP transport via diffusion (extracellular to periplasm), encoded by phoE or ompF or ompN or ompC.
- Xanthosine [extracellular space] <-> Xanthosine [periplasm]. Xanthosine transport via diffusion (extracellular to periplasm), encoded by phoE or ompF or ompN or ompC.
- L-Xylulose [extracellular space] <-> L-Xylulose [periplasm]. L-xylulose transport via diffusion (extracellular to periplasm), encoded by phoE or ompF or ompN or ompC.
- D-Xylose [extracellular space] <-> D-Xylose [periplasm]. D-xylose transport via diffusion (extracellular to periplasm), encoded by phoE or ompF or ompN or ompC.
- Zinc [extracellular space] <-> Zinc [periplasm]. Zinc (Zn+2) transport via diffusion (extracellular to periplasm), encoded by phoE or ompF or ompN or ompC.